A KEGG organism pathway
Organism: Shewanella sp. YLB-09 (Prokaryotes > Bacteria > other Gammaproteobacteria > Shewanella)
Genes are placed on KEGG's reference pathway by orthology. The organism may not use every step.
Only part of this genome's gene assignments is listed here.

Reactions
  L-Asparagine => L-Aspartate. L-Asparagine + H2O <=> L-Aspartate + Ammonia (R00485, EC 3.5.1.1). Catalysed by L-asparaginase: ansA (FS418_14185).
  Glycine <=> L-Serine. 5,10-Methylenetetrahydrofolate + Glycine + H2O <=> Tetrahydrofolate + L-Serine (R00945, EC 2.1.2.1). Catalysed by glycine hydroxymethyltransferase: FS418_19765.

Name of this pathway: Cyanoamino acid metabolism - Shewanella sp. YLB-09
KEGG pathway shey00460
Class: Metabolism > Metabolism of other amino acids
